One subsystem of AGORA2 Streptococcus pneumoniae GA13430, a genome-scale metabolic model of Streptococcus pneumoniae GA13430, version 2.01: 3 reactions and 2 genes.

1. Dimethylallyltranstransferase, EC 2.5.1.1
   Dimethylallyl diphosphate + Isopentenyl diphosphate -> Geranyl diphosphate + Diphosphate  (cytosol)
   Genes: unknown genes and CN23_RS08540 and unknown gene
   Rhea 22411; KEGG R01658; MetaNetX MNXR97512

2. Geranyltranstransferase, EC 2.5.1.10
   Geranyl diphosphate + Isopentenyl diphosphate -> Farnesyl diphosphate + Diphosphate  (cytosol)
   Genes: unknown genes and CN23_RS08540 and unknown gene
   Rhea 19364; KEGG R02003; MetaNetX MNXR99634

3. Farnesyltranstransferase (Trans, Trans, Cis-Geranylgeranyl Diphosphate-Generating), EC 2.5.1.-
   Farnesyl diphosphate + Isopentenyl diphosphate -> Diphosphate + trans,trans,cis-Geranylgeranyl diphosphate  (cytosol)
   Genes: CN23_RS04385
   MetaNetX MNXR99666

Subsystem: Cholesterol metabolism